Pathway: 2-Oxocarboxylic acid metabolism - Trachymyrmex septentrionalis
KEGG pathway tsep01210
Organism: Trachymyrmex septentrionalis (Eukaryotes > Animals > Insects > Hymenoptera)
Genes are placed on KEGG's reference pathway by orthology. The organism may not use every step.
Only part of this genome's gene assignments is listed here.
Class: Pathway map

2-Oxocarboxylic acids, also called 2-oxo acids and alpha-keto acids, are the most elementary set of metabolites that includes pyruvate (2-oxopropanoate), 2-oxobutanoate, oxaloacetate (2-oxosuccinate) and 2-oxoglutarate. This diagram illustrates the architecture of chain extension and modification reaction modules for 2-oxocarboxylic acids. The chain extension module RM001 is a tricarboxylic pathway where acetyl-CoA derived carbon is used to extend the chain length by one. The chain modification modules RM002 (including RM032) and RM033, together with a reductive amination step (RC00006 or RC00036), generate basic and branched-chain amino acids, respectively. The modification module RM030 is used in the biosynthesis of glucosinolates, a class of plant secondary metabolites, for conversion to oxime followed by addition of thio-glucose moiety. Furthermore, the chain extension from 2-oxoadipate to 2-oxosuberate is followed by coenzyme B biosynthesis in methonogenic archaea.

## Citrate cycle, first carbon oxidation, oxaloacetate => 2-oxoglutarate (module M00010, complete in this genome)
1. Oxaloacetate + Acetyl-CoA => Citrate. Reaction R00351.
2. Citrate => Isocitrate. Reaction R01325 then R01900 or R01324.
3. Isocitrate => 2-Oxoglutarate. Isocitrate + NADP+ <=> Oxalosuccinate + NADPH + H+ (R01899, EC 1.1.1.42). Catalysed by isocitrate dehydrogenase: Idh (108755932). Then: Oxalosuccinate <=> 2-Oxoglutarate + CO2 (R00268, EC 1.1.1.42). Catalysed by isocitrate dehydrogenase: Idh. Alternatively: Isocitrate + NADP+ <=> 2-Oxoglutarate + CO2 + NADPH + H+ (R00267, EC 1.1.1.42). Catalysed by isocitrate dehydrogenase: Idh.

## Further reactions
* 3-Methyl-2-oxobutanoic acid <=> L-Valine. L-Valine + 2-Oxoglutarate <=> 3-Methyl-2-oxobutanoic acid + L-Glutamate (R01214, EC 2.6.1.42). Catalysed by branched-chain amino acid aminotransferase: Bcat (108751695).
* (S)-3-Methyl-2-oxopentanoic acid <=> L-Isoleucine. L-Isoleucine + 2-Oxoglutarate <=> (S)-3-Methyl-2-oxopentanoic acid + L-Glutamate (R02199, EC 2.6.1.42). Catalysed by branched-chain amino acid aminotransferase: Bcat.
* N-Acetylornithine => L-Ornithine. N-Acetylornithine + H2O <=> Acetate + L-Ornithine (R00669, EC 3.5.1.14). Catalysed by aminoacylase: 108749986.
* Links 2-Oxoglutarate + L-Phenylalanine and L-Glutamate + Phenylpyruvate. L-Phenylalanine + 2-Oxoglutarate <=> Phenylpyruvate + L-Glutamate (R00694, EC 2.6.1.1). Catalysed by aspartate aminotransferase, mitochondrial: Got2 (108745795).
* Links 2-Oxoglutarate + L-Tyrosine and L-Glutamate + 3-(4-Hydroxyphenyl)pyruvate. L-Tyrosine + 2-Oxoglutarate <=> 3-(4-Hydroxyphenyl)pyruvate + L-Glutamate (R00734, EC 2.6.1.1). Catalysed by aspartate aminotransferase, mitochondrial: Got2.
* 2-Oxoglutarate => Succinyl-CoA. 2-Oxoglutarate + CoA + NAD+ <=> Succinyl-CoA + CO2 + NADH + H+ (R08549, EC 1.2.1.105). Catalysed by dihydrolipoyl dehydrogenase: 108750578; 2-oxoglutarate dehydrogenase E2 component (dihydrolipoamide succinyltransferase): 108754732.
* 2-Oxoadipate => Glutaryl-CoA. 2-Oxoadipate + CoA + NAD+ <=> Glutaryl-CoA + CO2 + NADH + H+ (R01933, EC 1.2.1.-). Catalysed by dihydrolipoyl dehydrogenase: 108750578; 2-oxoglutarate dehydrogenase E2 component (dihydrolipoamide succinyltransferase): 108754732; 2-oxoadipate dehydrogenase E1 component: 108753054.
* 2-Oxoadipate <=> L-2-Aminoadipate. L-2-Aminoadipate + 2-Oxoglutarate <=> 2-Oxoadipate + L-Glutamate (R01939, EC 2.6.1.39). Catalysed by kynurenine/2-aminoadipate aminotransferase: 108747475.
* Pyruvate => Acetyl-CoA. Pyruvate + CoA + NAD+ <=> Acetyl-CoA + CO2 + NADH + H+ (R00209, EC 1.2.1.104). Catalysed by dihydrolipoyl dehydrogenase: 108750578.
* 3-Methyl-2-oxobutanoic acid => 2-Methylpropanoyl-CoA. 3-Methyl-2-oxobutanoic acid + CoA + NAD+ <=> 2-Methylpropanoyl-CoA + CO2 + NADH + H+ (R01210, EC 1.2.1.25). Catalysed by 2-oxoisovalerate dehydrogenase E1 component subunit alpha: BckdhA (108752604); 2-oxoisovalerate dehydrogenase E1 component subunit beta: BckdhB (108757036); dihydrolipoyl dehydrogenase: 108750578; 2-oxoisovalerate dehydrogenase E2 component (dihydrolipoyl transacylase): Dbct (108746702).
* 2-Oxobutanoate <=> (S)-2-Aminobutanoate. (S)-2-Aminobutanoate + 2-Oxoglutarate <=> 2-Oxobutanoate + L-Glutamate (R10991, EC 2.6.1.42). Catalysed by branched-chain amino acid aminotransferase: Bcat.
* (S)-3-Methyl-2-oxopentanoic acid => (S)-2-Methylbutanoyl-CoA. (S)-3-Methyl-2-oxopentanoic acid + CoA + NAD+ <=> (S)-2-Methylbutanoyl-CoA + CO2 + NADH + H+ (R03171, EC 1.2.1.25). Catalysed by 2-oxoisovalerate dehydrogenase E1 component subunit alpha: BckdhA; 2-oxoisovalerate dehydrogenase E1 component subunit beta: BckdhB; dihydrolipoyl dehydrogenase: 108750578; 2-oxoisovalerate dehydrogenase E2 component (dihydrolipoyl transacylase): Dbct.
* Oxaloacetate <=> L-Aspartate. L-Aspartate + 2-Oxoglutarate <=> Oxaloacetate + L-Glutamate (R00355, EC 2.6.1.1). Catalysed by aspartate aminotransferase, mitochondrial: Got2.
* 4-Methyl-2-oxopentanoate <=> L-Leucine. L-Leucine + 2-Oxoglutarate <=> 4-Methyl-2-oxopentanoate + L-Glutamate (R01090, EC 2.6.1.42). Catalysed by branched-chain amino acid aminotransferase: Bcat.
* 4-Methyl-2-oxopentanoate => 3-Methylbutanoyl-CoA. 4-Methyl-2-oxopentanoate + CoA + NAD+ <=> 3-Methylbutanoyl-CoA + CO2 + NADH + H+ (R01651, EC 1.2.1.25). Catalysed by 2-oxoisovalerate dehydrogenase E1 component subunit alpha: BckdhA; 2-oxoisovalerate dehydrogenase E1 component subunit beta: BckdhB; dihydrolipoyl dehydrogenase: 108750578; 2-oxoisovalerate dehydrogenase E2 component (dihydrolipoyl transacylase): Dbct.
* Links 2-Oxo-5-methylthiopentanoic acid and Homomethionine. 2-Oxo-5-methylthiopentanoic acid + L-Amino acid <=> Homomethionine + 2-Oxo acid (R08622, EC 2.6.1.-). Catalysed by branched-chain amino acid aminotransferase: Bcat.
* Links 2-Oxo-6-methylthiohexanoic acid and Dihomomethionine. 2-Oxo-6-methylthiohexanoic acid + L-Amino acid <=> Dihomomethionine + 2-Oxo acid (R08626, EC 2.6.1.-). Catalysed by branched-chain amino acid aminotransferase: Bcat.

## Modules complete in this genome
* Citrate cycle, first carbon oxidation, oxaloacetate => 2-oxoglutarate (M00010)
* Citrate cycle, second carbon oxidation, 2-oxoglutarate => oxaloacetate (M00011)
